Arginine and proline metabolism in Bacillus subtilis
Subsystem of Bacillus subtilis (jmcamza/biotech-strains-gems), a genome-scale metabolic model of Bacillus subtilis. It holds 26 reactions and 32 genes.
The model file names no subsystems; reactions are grouped by the subsystem or pathway that their identifiers have in BiGG, VMH, KEGG or MetaCyc, so a group may be only a fragment of its pathway.

- S-Adenosyl-L-methionine + H+ → S-Adenosylmethioninamine + CO2 in the cytosol. Adenosylmethionine decarboxylase (EC 4.1.1.50), encoded by WP_003152471.1.
- S-Adenosylmethioninamine + Putrescine → 5-Methylthioadenosine + H+ + Spermidine in the cytosol. Spermidine synthase (EC 2.5.1.16), encoded by WP_013353957.1.
- 5-Methylthioadenosine + H2O → 5-Methylthio-D-ribose + Adenine in the cytosol. Methylthioadenosine nucleosidase (EC 3.2.2.9), encoded by WP_014470749.1.
- 5-Methylthio-D-ribose + ATP → ADP + H+ + 5-Methylthio-5-deoxy-D-ribose 1-phosphate in the cytosol. 5-methylthioribose kinase (EC 2.7.1.100), encoded by WP_013352029.1.
- 5-Methylthio-5-deoxy-D-ribose 1-phosphate ⇌ 5-Methylthio-5-deoxy-D-ribulose 1-phosphate in the cytosol. 5-methylthioribose-1-phosphate isomerase (EC 5.3.1.23), encoded by WP_013352028.1.
- 5-Methylthio-5-deoxy-D-ribulose 1-phosphate → H2O + 2,3-diketo-5-methylthio-1-phosphopentane in the cytosol. 5-Methylthio-5-deoxy-D-ribulose 1-phosphate dehydratase (EC 4.2.1.109), encoded by WP_013352033.1.
- L-Aspartate + ATP + L-Citrulline → AMP + N(omega)-(L-Arginino)succinate + H+ + Diphosphate in the cytosol. Argininosuccinate synthase (EC 6.3.4.5), encoded by WP_013353175.1.
- N(omega)-(L-Arginino)succinate ⇌ L-Arginine + Fumarate in the cytosol. Argininosuccinate lyase (EC 4.3.2.1), encoded by WP_013353174.1.
- L-Arginine + H+ → Agmatine + CO2 in the cytosol. Arginine decarboxylase (EC 4.1.1.19), encoded by WP_014470448.1.
- Agmatine + H2O → Putrescine + Urea in the cytosol. Agmatinase (EC 3.5.3.11), encoded by WP_013353956.1.
- 2-Oxoglutarate + Putrescine → 4-Aminobutanal + L-Glutamate in the cytosol. Putrescine Transaminase (EC 2.6.1.82), no gene assigned.
- 4-Aminobutanal + H2O + Nicotinamide adenine dinucleotide → 4-Aminobutanoate + 2 H+ + Nicotinamide adenine dinucleotide - reduced in the cytosol. Aminobutyraldehyde dehydrogenase (EC 1.2.1.3), encoded by WP_013351336.1 or WP_013352526.1 or WP_014471263.1.
- 4-Aminobutanoate + 2-Oxoglutarate → L-Glutamate + Succinic semialdehyde in the cytosol. 4-aminobutyrate transaminase (EC 2.6.1.19), encoded by WP_013350833.1 or WP_013351017.1.
- Acetyl-CoA + L-Glutamate → N-Acetyl-L-glutamate + Coenzyme A + H+ in the cytosol. N-acetylglutamate synthase (EC 2.3.1.1), encoded by WP_013351803.1.
- N-Acetyl-L-glutamate + ATP → N-Acetyl-L-glutamyl 5-phosphate + ADP in the cytosol. Acetylglutamate kinase (EC 2.7.2.8), encoded by WP_013351804.1.
- N-Acetyl-L-glutamate 5-semialdehyde + Nicotinamide adenine dinucleotide phosphate + Phosphate ⇌ N-Acetyl-L-glutamyl 5-phosphate + H+ + Nicotinamide adenine dinucleotide phosphate - reduced in the cytosol. N-acetyl-g-glutamyl-phosphate reductase (EC 1.2.1.38), encoded by WP_014470618.1.
- N2-Acetyl-L-ornithine + 2-Oxoglutarate ⇌ N-Acetyl-L-glutamate 5-semialdehyde + L-Glutamate in the cytosol. Acetylornithine transaminase (EC 2.6.1.11), encoded by WP_013350833.1 or WP_013351805.1.
- ATP + L-Glutamate → ADP + L-Glutamate 5-phosphate in the cytosol. Glutamate 5-kinase (EC 2.7.2.11), encoded by WP_013351989.1 or WP_013352489.1.
- L-Glutamate 5-phosphate + H+ + Nicotinamide adenine dinucleotide phosphate - reduced → L-Glutamate 5-semialdehyde + Nicotinamide adenine dinucleotide phosphate + Phosphate in the cytosol. Glutamate-5-semialdehyde dehydrogenase (EC 1.2.1.41), encoded by WP_013351990.1.
- L-Glutamate 5-semialdehyde → 1-Pyrroline-5-carboxylate + H+ + H2O in the cytosol. L-glutamate 5-semialdehyde dehydratase (spontaneous), spontaneous (no gene).
- 1-Pyrroline-5-carboxylate + 2 H2O + Nicotinamide adenine dinucleotide → L-Glutamate + H+ + Nicotinamide adenine dinucleotide - reduced in the cytosol. 1-pyrroline-5-carboxylate dehydrogenase (EC 1.5.1.12), encoded by WP_014471191.1.
- L-Glutamate + 2-keto-4-methylthiobutyrate → 2-Oxoglutarate + L-Methionine in the cytosol. 2-keto-4-methylthiobutyrate transamination (EC 2.6.1.5, 2.6.1.57), encoded by WP_013351594.1.
- 2-Oxoglutarate + Ornithine → L-Glutamate + L-Glutamate 5-semialdehyde in the cytosol. Ornithine transaminase (EC 2.6.1.13), encoded by WP_013350833.1.
- 1-Pyrroline-5-carboxylate + 2 H+ + Nicotinamide adenine dinucleotide phosphate - reduced → Nicotinamide adenine dinucleotide phosphate + L-Proline in the cytosol. Pyrroline-5-carboxylate reductase (EC 1.5.1.2), encoded by WP_013352490.1 or WP_013352778.1 or WP_014470702.1.
- H2O + Nicotinamide adenine dinucleotide phosphate + Succinic semialdehyde → 2 H+ + Nicotinamide adenine dinucleotide phosphate - reduced + Succinate in the cytosol. Succinate-semialdehyde dehydrogenase (NADP) (EC 1.2.1.79), encoded by WP_013351018.1.
- 2 ATP + L-Glutamine + H2O + Bicarbonate → 2 ADP + Carbamoyl phosphate + L-Glutamate + 2 H+ + Phosphate in the cytosol. Carbamoyl-phosphate synthase (glutamine-hydrolysing) (EC 6.3.5.5), encoded by (WP_013351806.1 and WP_013351807.1) or (WP_013352195.1 and WP_013352196.1).

Genes: WP_013350833.1, WP_013351017.1, WP_013351336.1, WP_013352526.1, WP_014471263.1, WP_013351804.1, WP_013351803.1, WP_013351805.1, WP_003152471.1, WP_013353956.1, WP_014470618.1, WP_014470448.1, WP_013353174.1, WP_013353175.1, WP_013351806.1, WP_013351807.1, WP_013352195.1, WP_013352196.1, WP_013351990.1, WP_013351989.1, WP_013352489.1, WP_013352033.1, WP_014470749.1, WP_013352028.1, WP_013352029.1, WP_014471191.1, WP_013352490.1, WP_013352778.1, WP_014470702.1, WP_013353957.1, WP_013351018.1, WP_013351594.1